Pathway: Biosynthesis of nucleotide sugars - Luteitalea pratensis
KEGG pathway abac01250
Organism: Luteitalea pratensis (Prokaryotes > Bacteria > Acidobacteriota > Luteitalea)
Projected from a reference pathway through KEGG orthologs, so not all of it need apply to this organism.
Class: Pathway map

UDP-MurNAc biosynthesis, Fru-6P => UDP-MurNAc (module M00995, complete in this genome):
1. D-Fructose 6-phosphate => D-Glucosamine 6-phosphate. L-Glutamine + D-Fructose 6-phosphate <=> L-Glutamate + D-Glucosamine 6-phosphate (R00768, EC 2.6.1.16). Catalysed by glutamine---fructose-6-phosphate transaminase (isomerizing): glmS (LuPra_00007).
2. D-Glucosamine 6-phosphate => alpha-D-Glucosamine 1-phosphate. alpha-D-Glucosamine 1-phosphate <=> D-Glucosamine 6-phosphate (R02060, EC 5.4.2.10). Catalysed by phosphoglucosamine mutase: glmM (LuPra_00614).
3. alpha-D-Glucosamine 1-phosphate => N-Acetyl-alpha-D-glucosamine 1-phosphate. Acetyl-CoA + alpha-D-Glucosamine 1-phosphate <=> CoA + N-Acetyl-alpha-D-glucosamine 1-phosphate (R05332, EC 2.3.1.157). Catalysed by bifunctional UDP-N-acetylglucosamine pyrophosphorylase / glucosamine-1-phosphate N-acetyltransferase: glmU (LuPra_00008).
4. N-Acetyl-alpha-D-glucosamine 1-phosphate => UDP-N-acetyl-alpha-D-glucosamine. UTP + N-Acetyl-alpha-D-glucosamine 1-phosphate <=> Diphosphate + UDP-N-acetyl-alpha-D-glucosamine (R00416, EC 2.7.7.23). Catalysed by bifunctional UDP-N-acetylglucosamine pyrophosphorylase / glucosamine-1-phosphate N-acetyltransferase: glmU.
5. UDP-N-acetyl-alpha-D-glucosamine => UDP-N-acetyl-3-(1-carboxyvinyl)-D-glucosamine. Phosphoenolpyruvate + UDP-N-acetyl-alpha-D-glucosamine <=> UDP-N-acetyl-3-(1-carboxyvinyl)-D-glucosamine + Orthophosphate (R00660, EC 2.5.1.7). Catalysed by UDP-N-acetylglucosamine 1-carboxyvinyltransferase: murAA (LuPra_04201).
6. UDP-N-acetyl-3-(1-carboxyvinyl)-D-glucosamine => UDP-N-acetylmuramate. UDP-N-acetylmuramate + NAD+ <=> UDP-N-acetyl-3-(1-carboxyvinyl)-D-glucosamine + NADH + H+ (R03191, EC 1.3.1.98). Catalysed by UDP-N-acetylmuramate dehydrogenase: murB (LuPra_04202). Alternatively: UDP-N-acetylmuramate + NADP+ <=> UDP-N-acetyl-3-(1-carboxyvinyl)-D-glucosamine + NADPH + H+ (R03192, EC 1.3.1.98). Catalysed by UDP-N-acetylmuramate dehydrogenase: murB.

ADP-LDmanHep biosynthesis, sedoheptulose-7P => ADP-LDmanHep (module M00064, complete in this genome):
1. Sedoheptulose 7-phosphate <=> D-glycero-beta-D-manno-Heptose 7-phosphate (R05645, EC 5.3.1.28). Catalysed by D-sedoheptulose 7-phosphate isomerase: gmhA_1 (LuPra_04959), gmhA_2 (LuPra_04979).
2. D-glycero-beta-D-manno-Heptose 7-phosphate => D-glycero-beta-D-manno-Heptose 1,7-bisphosphate. ATP + D-glycero-beta-D-manno-Heptose 7-phosphate <=> ADP + D-glycero-beta-D-manno-Heptose 1,7-bisphosphate (R05646, EC 2.7.1.167). Catalysed by D-glycero-beta-D-manno-heptose-7-phosphate kinase: hldE_1 (LuPra_04927), hldE_3 (LuPra_05052).
3. D-glycero-beta-D-manno-Heptose 1,7-bisphosphate => D-glycero-beta-D-manno-Heptose 1-phosphate. D-glycero-beta-D-manno-Heptose 1,7-bisphosphate + H2O <=> D-glycero-beta-D-manno-Heptose 1-phosphate + Orthophosphate (R05647, EC 3.1.3.82). Catalysed by D-glycero-D-manno-heptose 1,7-bisphosphate phosphatase: gmhB (LuPra_04960).
4. D-glycero-beta-D-manno-Heptose 1-phosphate => ADP-D-glycero-beta-D-manno-heptose. ATP + D-glycero-beta-D-manno-Heptose 1-phosphate <=> Diphosphate + ADP-D-glycero-beta-D-manno-heptose (R05644, EC 2.7.7.70). Catalysed by D-glycero-beta-D-manno-heptose 1-phosphate adenylyltransferase: hldE_2 (LuPra_05051), hldE_4 (LuPra_06306).
5. ADP-D-glycero-beta-D-manno-heptose <=> ADP-L-glycero-beta-D-manno-heptose (R05176, EC 5.1.3.20). Catalysed by ADP-L-glycero-D-manno-heptose 6-epimerase: hldD (LuPra_02842).

CMP-KDO biosynthesis, ribulose-5P => CMP-KDO (module M00063, complete in this genome):
1. D-Ribulose 5-phosphate => D-Arabinose 5-phosphate. D-Arabinose 5-phosphate <=> D-Ribulose 5-phosphate (R01530, EC 5.3.1.13). Catalysed by arabinose-5-phosphate isomerase: kdsD (LuPra_04168).
2. D-Arabinose 5-phosphate => 3-Deoxy-D-manno-octulosonate 8-phosphate. 3-Deoxy-D-manno-octulosonate 8-phosphate + Orthophosphate <=> Phosphoenolpyruvate + D-Arabinose 5-phosphate + H2O (R03254, EC 2.5.1.55). Catalysed by 2-dehydro-3-deoxyphosphooctonate aldolase (KDO 8-P synthase): kdsA (LuPra_04167).
3. 3-Deoxy-D-manno-octulosonate 8-phosphate => 3-Deoxy-D-manno-octulosonate. 3-Deoxy-D-manno-octulosonate 8-phosphate + H2O <=> 3-Deoxy-D-manno-octulosonate + Orthophosphate (R03350, EC 3.1.3.45). Catalysed by 3-deoxy-D-manno-octulosonate 8-phosphate phosphatase (KDO 8-P phosphatase): kdsC (LuPra_04169).
4. 3-Deoxy-D-manno-octulosonate => CMP-3-deoxy-D-manno-octulosonate. CTP + 3-Deoxy-D-manno-octulosonate <=> Diphosphate + CMP-3-deoxy-D-manno-octulosonate (R03351, EC 2.7.7.38). Catalysed by 3-deoxy-manno-octulosonate cytidylyltransferase (CMP-KDO synthetase): kdsB (LuPra_04165).

dTDP-L-Rha biosynthesis, Glc-1P => dTDP-L-Rha (module M00793, complete in this genome):
1. D-Glucose 1-phosphate => dTDP-glucose. dTTP + D-Glucose 1-phosphate <=> Diphosphate + dTDP-glucose (R02328, EC 2.7.7.24). Catalysed by glucose-1-phosphate thymidylyltransferase: rmlA1 (LuPra_03290).
2. dTDP-glucose => dTDP-4-oxo-6-deoxy-D-glucose. dTDP-glucose <=> dTDP-4-oxo-6-deoxy-D-glucose + H2O (R06513, EC 4.2.1.46). Catalysed by dTDP-glucose 4,6-dehydratase: LuPra_03844, rfbB (LuPra_04939).
3. dTDP-4-oxo-6-deoxy-D-glucose <=> dTDP-4-dehydro-beta-L-rhamnose (R06514, EC 5.1.3.13). Catalysed by dTDP-4-dehydrorhamnose 3,5-epimerase: rfbC (LuPra_03289).
4. dTDP-4-dehydro-beta-L-rhamnose => dTDP-L-rhamnose. dTDP-L-rhamnose + NADP+ <=> dTDP-4-dehydro-beta-L-rhamnose + NADPH + H+ (R02777, EC 1.1.1.133). Catalysed by dTDP-4-dehydrorhamnose reductase: strL (LuPra_04973), rmlD (LuPra_04996).

GDP-Man biosynthesis, Fru-6P => GDP-Man (module M01000, complete in this genome):
1. D-Fructose 6-phosphate <=> D-Mannose 6-phosphate. D-Mannose 6-phosphate <=> D-Fructose 6-phosphate (R00772, EC 5.3.1.8). Catalysed by mannose-6-phosphate isomerase: gmuF (LuPra_04590).
2. D-Mannose 6-phosphate <=> D-Mannose 1-phosphate (R01818, EC 5.4.2.8). Catalysed by phosphomannomutase: algC (LuPra_03755).
3. D-Mannose 1-phosphate => GDP-mannose. GTP + D-Mannose 1-phosphate <=> Diphosphate + GDP-mannose (R00885, EC 2.7.7.13). Catalysed by mannose-1-phosphate guanylyltransferase: rfbF_1 (LuPra_03754), glgC_3 (LuPra_04798).

GDP-D-Rha biosynthesis, GDP-Man => GDP-D-Rha (module M01018, complete in this genome):
1. GDP-mannose => GDP-4-dehydro-6-deoxy-D-mannose. GDP-mannose <=> GDP-4-dehydro-6-deoxy-D-mannose + H2O (R00888, EC 4.2.1.47). Catalysed by GDPmannose 4,6-dehydratase: gmd (LuPra_04989).
2. GDP-4-dehydro-6-deoxy-D-mannose => GDP-6-deoxy-D-mannose. GDP-6-deoxy-D-mannose + NAD+ <=> GDP-4-dehydro-6-deoxy-D-mannose + NADH + H+ (R03397, EC 1.1.1.281). Catalysed by GDP-4-dehydro-6-deoxy-D-mannose reductase: rmd (LuPra_05853). Alternatively: GDP-6-deoxy-D-mannose + NADP+ <=> GDP-4-dehydro-6-deoxy-D-mannose + NADPH + H+ (R03399, EC 1.1.1.281). Catalysed by GDP-4-dehydro-6-deoxy-D-mannose reductase: rmd.

UDP-Galf biosynthesis, UDP-Glc => UDP-Galf (module M01004, complete in this genome):
1. UDP-glucose <=> UDP-alpha-D-galactose (R00291, EC 5.1.3.2). Catalysed by UDP-glucose 4-epimerase: LuPra_03438, galE (LuPra_03836), LuPra_04965, LuPra_04985, LuPra_05921.
2. UDP-alpha-D-galactose <=> UDP-alpha-D-galactofuranose (R00505, EC 5.4.99.9). Catalysed by UDP-galactopyranose mutase: rfbD (LuPra_05071).

GDP-DDmanHep biosynthesis, sedoheptulose-7P => GDP-DDmanHep (module M01028, partly present):
1. Sedoheptulose 7-phosphate <=> D-glycero-alpha-D-manno-Heptose 7-phosphate (R09769, EC 5.3.1.28). Catalysed by D-sedoheptulose 7-phosphate isomerase: gmhA_1, gmhA_2.
2. D-glycero-alpha-D-manno-Heptose 7-phosphate => D-glycero-alpha-D-manno-Heptose 1,7-bisphosphate. D-glycero-alpha-D-manno-Heptose 7-phosphate + ATP <=> D-glycero-alpha-D-manno-Heptose 1,7-bisphosphate + ADP (R09770, EC 2.7.1.168). Catalysed by D-glycero-alpha-D-manno-heptose-7-phosphate kinase: LuPra_03128, LuPra_04981.
3. D-glycero-alpha-D-manno-Heptose 1,7-bisphosphate => D-glycero-alpha-D-manno-Heptose 1-phosphate. D-glycero-alpha-D-manno-Heptose 1,7-bisphosphate + H2O <=> D-glycero-alpha-D-manno-Heptose 1-phosphate + Orthophosphate (R09771, EC 3.1.3.83). Catalysed by D-glycero-D-manno-heptose 1,7-bisphosphate phosphatase: gmhB.
4. D-glycero-alpha-D-manno-Heptose 1-phosphate => GDP-D-glycero-alpha-D-manno-heptose. Reaction R09772. No gene is listed for this step.

UDP-Glc biosynthesis, Glc => UDP-Glc (module M00549, partly present):
1. alpha-D-Glucose => alpha-D-Glucose 6-phosphate. ATP + alpha-D-Glucose <=> ADP + alpha-D-Glucose 6-phosphate (R01786, EC 2.7.1.2). Catalysed by glucokinase: glk (LuPra_05609); glucokinase: glkA (LuPra_00257), mak_1 (LuPra_01442).
2. alpha-D-Glucose 6-phosphate => D-Glucose 1-phosphate. Reaction R00959. No gene is listed for this step.
3. D-Glucose 1-phosphate => UDP-glucose. UTP + D-Glucose 1-phosphate <=> Diphosphate + UDP-glucose (R00289, EC 2.7.7.9). Catalysed by UTP--glucose-1-phosphate uridylyltransferase: gtaB (LuPra_00012).

UDP-MurNAc biosynthesis, anhMurNAc => UDP-MurNAc (module M00996, partly present):
1. 1,6-Anhydro-N-acetyl-beta-muramate => N-Acetylmuramic acid 6-phosphate. Reaction R12755. No gene is listed for this step.
2. N-Acetylmuramic acid 6-phosphate => N-Acetylmuramate. Reaction R11785. No gene is listed for this step.
3. N-Acetylmuramate => N-Acetylmuramic acid alpha-1-phosphate. N-Acetylmuramate + ATP <=> N-Acetylmuramic acid alpha-1-phosphate + ADP (R11024, EC 2.7.1.221). Catalysed by N-acetylmuramate 1-kinase: LuPra_04799.
4. N-Acetylmuramic acid alpha-1-phosphate => UDP-N-acetylmuramate. N-Acetylmuramic acid alpha-1-phosphate + UTP <=> UDP-N-acetylmuramate + Diphosphate (R11025, EC 2.7.7.99). Catalysed by N-acetyl-alpha-D-muramate 1-phosphate uridylyltransferase: rfbF_2 (LuPra_04980).

Further reactions:
* CDP-3,6-dideoxy-D-glucose <=> CDP-3,6-dideoxy-D-mannose (R04266, EC 5.1.3.10). Catalysed by CDP-paratose 2-epimerase: rfbE_1 (LuPra_04958), rfbE_2 (LuPra_04961).
* UDP-N-acetyl-alpha-D-glucosamine => UDP-N-acetyl-2-amino-2-deoxy-D-glucuronate. UDP-N-acetyl-alpha-D-glucosamine + 2 NAD+ + H2O <=> UDP-N-acetyl-2-amino-2-deoxy-D-glucuronate + 2 NADH + 2 H+ (R00421, EC 1.1.1.136). Catalysed by UDP-N-acetyl-D-glucosamine dehydrogenase: wbpA (LuPra_03281).
* UDP-N-acetyl-2-amino-2-deoxy-D-glucuronate => UDP-2-acetamido-2-deoxy-alpha-D-ribo-hex-3-uluronate. UDP-N-acetyl-2-amino-2-deoxy-D-glucuronate + NAD+ <=> UDP-2-acetamido-2-deoxy-alpha-D-ribo-hex-3-uluronate + NADH + H+ (R10140, EC 1.1.1.335). Catalysed by UDP-N-acetyl-2-amino-2-deoxyglucuronate dehydrogenase: afr_4 (LuPra_02895).
* UDP-glucose => UDP-glucuronate. UDP-glucose + H2O + 2 NAD+ <=> UDP-glucuronate + 2 NADH + 2 H+ (R00286, EC 1.1.1.22). Catalysed by UDPglucose 6-dehydrogenase: tuaD_1 (LuPra_03837), tuaD_2 (LuPra_04984).
* myo-Inositol => D-Glucuronate. myo-Inositol + Oxygen <=> D-Glucuronate + H2O (R01184, EC 1.13.99.1). Catalysed by inositol oxygenase: LuPra_00815.
* alpha-D-Galactose => alpha-D-Galactose 1-phosphate. ATP + alpha-D-Galactose <=> ADP + alpha-D-Galactose 1-phosphate (R01092, EC 2.7.1.6). Catalysed by galactokinase: galK (LuPra_04304).
* GDP-4-dehydro-6-deoxy-D-mannose => GDP-L-fucose. GDP-L-fucose + NADP+ <=> GDP-4-dehydro-6-deoxy-D-mannose + NADPH + H+ (R05692, EC 1.1.1.271). Catalysed by GDP-L-fucose synthase: fcl (LuPra_06258).
* UDP-N-acetyl-alpha-D-glucosamine <=> UDP-N-acetyl-D-mannosamine (R00420, EC 5.1.3.14). Catalysed by UDP-N-acetylglucosamine 2-epimerase (non-hydrolysing): wbpI (LuPra_04971).
* D-Glucose 1-phosphate => ADP-glucose. ATP + D-Glucose 1-phosphate <=> Diphosphate + ADP-glucose (R00948, EC 2.7.7.27). Catalysed by glucose-1-phosphate adenylyltransferase: glgC_1 (LuPra_00521), glgC_2 (LuPra_03056).
* alpha-D-Glucose 6-phosphate <=> D-Fructose 6-phosphate (R13199, EC 5.3.1.9). Catalysed by glucose-6-phosphate isomerase: pgi (LuPra_02955).
* UDP-L-arabinose <=> UDP-L-arabinofuranose (R09009, EC 5.4.99.9). Catalysed by UDP-galactopyranose mutase: rfbD.
* N-Acetyl-D-glucosamine => N-Acetyl-alpha-D-glucosamine 1-phosphate. N-Acetyl-D-glucosamine + ATP <=> N-Acetyl-alpha-D-glucosamine 1-phosphate + ADP (R08968, EC 2.7.1.162, 2.7.1.-). Catalysed by N-acetylmuramate 1-kinase: LuPra_04799.
* D-Fructose => D-Fructose 6-phosphate. ATP + D-Fructose <=> ADP + D-Fructose 6-phosphate (R00760, EC 2.7.1.4). Catalysed by fructokinase: mak_2 (LuPra_03271).

Modules complete in this genome:
* CMP-KDO biosynthesis, ribulose-5P => CMP-KDO (M00063)
* ADP-LDmanHep biosynthesis, sedoheptulose-7P => ADP-LDmanHep (M00064)
* dTDP-L-Rha biosynthesis, Glc-1P => dTDP-L-Rha (M00793)
* UDP-GlcNAc biosynthesis, prokaryotes, Fru-6P => UDP-GlcNAc (M00909)
* UDP-MurNAc biosynthesis, Fru-6P => UDP-MurNAc (M00995)
* GDP-L-Fuc biosynthesis, GDP-Man => GDP-L-Fuc (M01016)
* UDP-Galf biosynthesis, UDP-Glc => UDP-Galf (M01004)
* GDP-Man biosynthesis, Fru-6P => GDP-Man (M01000)
* GDP-D-Rha biosynthesis, GDP-Man => GDP-D-Rha (M01018)
